One subsystem of SRR9220342.asm1 (Gibbons-Lab/2021_microbiome_course_data), a genome-scale metabolic model of an organism or community that the file does not name: 6 reactions and 3 genes.
The model file names no subsystems; reactions are grouped by the subsystem or pathway that their identifiers have in BiGG, VMH, KEGG or MetaCyc, so a group may be only a fragment of its pathway.

1. Arsenite transporter via proton antiport  periplasm
   Arsenite [cytosol] + H+ [periplasm] -> Arsenite [periplasm] + H+ [cytosol]
   Genes: k141_35_14

2. Cadmium  Cd2  transport out via proton antiport  cytosolexternal
   Cadmium [cytosol] + H+ [periplasm] -> Cadmium [extracellular space] + H+ [cytosol]
   Genes: k141_93_185

3. Cadmium  Cd2  transport out via proton antiport  periplasmexternal
   Cadmium [periplasm] + H+ [periplasm] -> Cadmium [extracellular space] + H+ [cytosol]
   Genes: k141_93_185

4. Copper  Cu2  transport out via proton antiport  periplasm
   Copper [cytosol] + H+ [periplasm] + Potassium [periplasm] -> Copper [periplasm] + H+ [cytosol] + Potassium [cytosol]
   Genes: k141_93_17

5. Zinc  Zn2  transport out via proton antiport  cytosolexternal
   H+ [periplasm] + Zinc [cytosol] -> H+ [cytosol] + Zinc [extracellular space]
   Genes: k141_93_185

6. Zinc  Zn2  transport out via proton antiport  periplasmexternal
   H+ [periplasm] + Zinc [periplasm] -> H+ [cytosol] + Zinc [extracellular space]
   Genes: k141_93_185

Subsystem: Heavy Metal Tolerance